AGORA 1.03 Bifidobacterium longum longum CCUG 52486: Tryptophan metabolism
Organism: Bifidobacterium longum longum CCUG 52486
9 reactions and 7 genes.

1. anthranilate synthase, EC 4.1.3.27
   chorismate + L-glutamine → anthranilate + L-glutamate(1-) + H+ + pyruvate  (cytosol)
   Genes: 537937.5.peg.1562 and 537937.5.peg.582

2. anthranilate phosphoribosyltransferase, EC 2.4.2.18
   anthranilate + 5-Phospho-alpha-D-ribose 1-diphosphate → Diphosphate + N-(5-Phospho-D-ribosyl)anthranilate  (cytosol)
   Genes: 537937.5.peg.1460

3. phosphoribosylanthranilate isomerase, EC 5.3.1.24
   N-(5-Phospho-D-ribosyl)anthranilate ⇌ 1-(2-Carboxyphenylamino)-1-deoxy-D-ribulose 5-phosphate  (cytosol)
   Genes: 537937.5.peg.1343

4. indole-3-glycerol-phosphate synthase, EC 4.1.1.48
   1-(2-Carboxyphenylamino)-1-deoxy-D-ribulose 5-phosphate + H+ → C-(3-Indolyl)-glycerol 3-phosphate + CO2 + H2O  (cytosol)
   Genes: 537937.5.peg.882

5. tryptophan synthase (indoleglycerol phosphate), EC 4.2.1.20
   C-(3-Indolyl)-glycerol 3-phosphate + L-serine → Glyceraldehyde 3-phosphate + H2O + L-tryptophan  (cytosol)
   Genes: 537937.5.peg.882 and 537937.5.peg.883

6. tryptophan transaminase, EC 2.6.1.27
   2-Oxoglutarate + L-tryptophan ⇌ L-glutamate(1-) + Indolepyruvate  (cytosol)
   Genes: 537937.5.peg.1339

7. tryptophan synthase (indoleglycerol phosphate), EC 4.1.2.8, 4.2.1.20
   C-(3-Indolyl)-glycerol 3-phosphate → Glyceraldehyde 3-phosphate + Indole  (cytosol)
   Genes: 537937.5.peg.882 and 537937.5.peg.883

8. tryptophan synthase (indole), EC 4.2.1.122, 4.2.1.20
   Indole + L-serine → H2O + L-tryptophan  (cytosol)
   Genes: 537937.5.peg.882 and 537937.5.peg.883

9. anthranilate synthase 2, EC 4.1.3.27
   chorismate + Ammonium → anthranilate + H2O + H+ + pyruvate  (cytosol)
   Genes: 537937.5.peg.1562 and 537937.5.peg.582